Cardiolipin Biosynthesis CL(10:0/14:1(11Z)/20:1(11Z)/28:0) (PW004453)

Organism: Saccharomyces cerevisiae S288C
Source: YMDB

Proteins
Probable 1-acyl-sn-glycerol-3-phosphate acyltransferase (SLC1, YDL052C, P33333); Glycerol-3-phosphate O-acyltransferase 1 (GPT1, YBL011W, P32784); Glycerol-3-phosphate O-acyltransferase 2 (GPT2, YKR067W, P36148); Lysophospholipid acyltransferase (ALE1, YOR175C, Q08548); CDP-diacylglycerol--glycerol-3-phosphate 3-phosphatidyltransferase (PGS1, YCL004W, P25578); Phosphatidate cytidylyltransferase (CDS1, YBR029C, P38221); Cardiolipin synthase (CRD1, YDL142C, Q07560); Lipase 5 (TGL5, YOR081C, Q12043); Lipase 4 (TGL4, YKR089C, P36165); Phosphatidylglycerophosphatase GEP4, mitochondrial (GEP4, YHR100C, P38812); Taz1p (N1NWI7); Cld1p (N1P9W4); Mitochondrial distribution and morphology protein 35 (MDM35, YKL053C-A, O60200); Mitochondrial distribution and morphology protein 10 (MDM10, YAL010C, P18409); Maintenance of mitochondrial morphology protein 1 (MMM1, YLL006W, P41800); Mitochondrial distribution and morphology protein 34 (MDM34, YGL219C, P53083); Phosphatidate cytidylyltransferase, mitochondrial (TAM41, YGR046W, P53230); Protein UPS1, mitochondrial (UPS1, YLR193C, Q05776); Lysophosphatidic acid:oleoyl-CoA acyltransferase 1 (LOA1, YPR139C, Q06508); Mitochondrial distribution and morphology protein 12 (MDM12, YOL009C, Q92328)

Metabolites
Coenzyme A; Glycerol 3-phosphate; Pyrophosphate; LPA(16:0/0:0); Cytidine triphosphate; Palmityl-CoA; Dihydroxyacetone phosphate; Cytidine monophosphate; NADPH; NADP; hexadec-2-enoyl-CoA; palmitoyl-CoA; hydron; water; phosphate; PA(16:0/16:1(9Z)); CL(10:0/14:1(11Z)/20:1(11Z)/28:0); 1-MLCL(0:0/16:0/16:0/16:0); 2-MLCL(16:0/16:0/16:0/0:0); CDP-DG(10:0/14:1(11Z)); CDP-DG(20:1(11Z)/28:0); PA(10:0/14:1(11Z)); PGP(16:0/16:0); PG(16:0/16:0); Glycerone phosphate

Reactions of these enzymes among the pathway's metabolites
1. PA(10:0/14:1(11Z)) + Hydrogen Ion + Cytidine triphosphate => Pyrophosphate + CDP-DG(10:0/14:1(11Z)); enzyme: Phosphatidate cytidylyltransferase (CDS1), Phosphatidate cytidylyltransferase, mitochondrial (TAM41)
2. CDP-DG(10:0/14:1(11Z)) + Glycerol 3-phosphate => PGP(16:0/16:0) + Hydrogen Ion + Cytidine monophosphate; enzyme: CDP-diacylglycerol--glycerol-3-phosphate 3-phosphatidyltransferase (PGS1)
3. PGP(16:0/16:0) + water => phosphate + PG(16:0/16:0); enzyme: Phosphatidylglycerophosphatase GEP4, mitochondrial (GEP4)
4. PG(16:0/16:0) + CDP-DG(20:1(11Z)/28:0) => Cytidine monophosphate + Hydrogen Ion + CL(10:0/14:1(11Z)/20:1(11Z)/28:0); enzyme: Cardiolipin synthase (CRD1)
5. CL(10:0/14:1(11Z)/20:1(11Z)/28:0) => 1-MLCL(0:0/16:0/16:0/16:0); enzyme: Cld1p (N1P9W4)
6. 2-MLCL(16:0/16:0/16:0/0:0) => CL(10:0/14:1(11Z)/20:1(11Z)/28:0); enzyme: Taz1p (N1NWI7)